One subsystem of AGORA2 Streptococcus sanguinis SK115, a genome-scale metabolic model of Streptococcus sanguinis SK115, version 2.01: 4 reactions and 2 genes.

- Coniferaldehyde + Water + Nicotinamide adenine dinucleotide phosphate <-> Ferulate + 2 proton + Nicotinamide adenine dinucleotide phosphate - reduced in the cytosol. Coniferyl aldehyde:NADP oxidoreductase, encoded by HMPREF9382_RS04740 or WP_002907175.1.
- Coniferaldehyde + Water + Nicotinamide adenine dinucleotide <-> Ferulate + 2 proton + Nicotinamide adenine dinucleotide - reduced in the cytosol. Coniferyl aldehyde:NAD oxidoreductase, encoded by WP_002907175.1 or HMPREF9382_RS04740.
- Water + Nicotinamide adenine dinucleotide phosphate + Sinapaldehyde <-> 2 proton + Nicotinamide adenine dinucleotide phosphate - reduced + Sinapate in the cytosol. sinapoyl aldehyde:NADP oxidoreductase, encoded by WP_002907175.1 or HMPREF9382_RS04740.
- Water + Nicotinamide adenine dinucleotide + Sinapaldehyde <-> 2 proton + Nicotinamide adenine dinucleotide - reduced + Sinapate in the cytosol. sinapoyl aldehyde:NAD oxidoreductase, encoded by WP_002907175.1 or HMPREF9382_RS04740.

Genes: HMPREF9382_RS04740, WP_002907175.1

Subsystem: Phenylpropanoid biosynthesis